Starch and sucrose metabolism in Methanohalophilus mahii (strain ATCC 35705 / DSM 5219 / SLP)
Subsystem of Path2Models BMID000000140339, a genome-scale metabolic model of Methanohalophilus mahii (strain ATCC 35705 / DSM 5219 / SLP). It holds 8 reactions and 13 genes.
The model assigns no subsystems; reactions are grouped by the KEGG pathway of their KEGG reaction, so a group may be only a fragment of its pathway. Arrows are two-way because the pipeline did not curate directions.

1. alpha-D-Glucose 6-phosphate ketol-isomerase (MNXR35757_i), EC 5.3.1.9
   beta-D-fructofuranose 6-phosphate(2-) <-> alpha-D-glucose 6-phosphate(2-)  (intracellular)
   Genes: MMAH_RS09015 [Mmah_1806] or MetaCyc_GHP5_1861_MONOMER

2. alpha-D-Glucose 1-phosphate 1,6-phosphomutase (MNXR34277_i), EC 5.4.2.10, 5.4.2.2, 5.4.2.5, 5.4.2.6, 5.4.2.8
   alpha-D-glucose 6-phosphate(2-) <-> alpha-D-glucose 1-phosphate(2-)  (intracellular)
   Genes: glmM [Mmah_0304] or MetaCyc_GHP5_54_MONOMER

3. UTP:alpha-D-glucose-1-phosphate uridylyltransferase (MNXR37123_i), EC 2.7.7.9
   H(+) + diphosphate(3-) + UDP-D-glucose(2-) <-> H(+) + UTP (3-) + alpha-D-glucose 1-phosphate(2-)  (intracellular)
   Genes: galU [Mmah_0120] or MetaCyc_GHP5_120_MONOMER

4. ATP:alpha-D-glucose 6-phosphotransferase (MNXR14890_i), EC 2.7.1.1, 2.7.1.2
   H(+) + alpha-D-glucose 6-phosphate(2-) + ADP <-> ATP + alpha-D-glucose  (intracellular)
   Genes: MMAH_RS08205 [Mmah_1645] or pfkC [Mmah_1646]

5. alpha-D-Glucose 6-phosphate phosphohydrolase (MNXR14892_i), EC 3.1.3.9
   H2O + alpha-D-glucose 6-phosphate(2-) <-> phosphate + alpha-D-glucose  (intracellular)
   Genes: MMAH_RS08205 [Mmah_1645] or pfkC [Mmah_1646]

6. UDP-glucose:NAD+ 6-oxidoreductase (MNXR24865_i), EC 1.1.1.22
   H2O + UDP-D-glucose(2-) + 2 NAD(+) <-> 3 H(+) + 2 NADH(2-) + UDP-alpha-D-glucuronate(3-)  (intracellular)
   Genes: MMAH_RS09625 [Mmah_1928] or MetaCyc_GHP5_1985_MONOMER

7. 1,4-(1,3;1,4)-beta-D-Glucan 4-glucanohydrolase (MNXR35779_i), EC 3.2.1.4, 3.2.1.91
   H2O + Cellulose <-> cellobiose + Cellulose  (intracellular)
   Genes: MMAH_RS04240 [Mmah_0840]

8. 1,4-alpha-D-Glucan glucanohydrolase (MNXR14946_i), EC 3.2.1.1
   starch <-> starch + H2O  (intracellular)
   Genes: MMAH_RS03880 [Mmah_0766] or MMAH_RS03885 [Mmah_0767]